A KEGG organism pathway
Organism: Mesorhizobium sp. INR15 (Prokaryotes > Bacteria > Alphaproteobacteria > Hyphomicrobiales)
Genes are placed on KEGG's reference pathway by orthology. The organism may not use every step.
Only part of this genome's gene assignments is listed here.

Reactions
- D-Alanine => D-Alanyl-D-alanine. ATP + 2 D-Alanine <=> ADP + Orthophosphate + D-Alanyl-D-alanine (R01150, EC 6.3.2.4). Catalysed by D-alanine-D-alanine ligase: GA829_16555.
- L-Glutamate <=> D-Glutamate (R00260, EC 5.1.1.3). Catalysed by glutamate racemase: GA829_24260.

Name of this pathway: D-Amino acid metabolism - Mesorhizobium sp. INR15
KEGG pathway meir00470
Class: Metabolism > Metabolism of other amino acids
